Biosynthesis of cofactors - Synechococcus sp. CC9902 (part 2 of 2)
KEGG pathway sye01240
Organism: Synechococcus sp. CC9902 (Prokaryotes > Bacteria > Cyanobacteriota > Synechococcus)
Genes are placed on KEGG's reference pathway by orthology. The organism may not use every step.

Cobalamin biosynthesis, aerobic, uroporphyrinogen III => precorrin 2 => cobyrinate a,c-diamide (module M00925, partly present)
11) Hydrogenobyrinate a,c diamide => Cob(II)yrinate a,c diamide. Hydrogenobyrinate a,c diamide + Cobalt ion + ATP + H2O <=> Cob(II)yrinate a,c diamide + Orthophosphate + ADP + H+ (R05227, EC 6.6.1.2). Catalysed by cobaltochelatase CobN: Syncc9902_1121.

Riboflavin biosynthesis, plants and bacteria, GTP => riboflavin/FMN/FAD (module M00125, partly present)
1) GTP => 2,5-Diamino-6-(5-phospho-D-ribosylamino)pyrimidin-4(3H)-one. GTP + 4 H2O <=> Formate + 2,5-Diamino-6-(5-phospho-D-ribosylamino)pyrimidin-4(3H)-one + 2 Orthophosphate (R00425, EC 3.5.4.25). Catalysed by 3,4-dihydroxy 2-butanone 4-phosphate synthase / GTP cyclohydrolase II: Syncc9902_1098.
2) 2,5-Diamino-6-(5-phospho-D-ribosylamino)pyrimidin-4(3H)-one => 5-Amino-6-(5'-phosphoribosylamino)uracil. 2,5-Diamino-6-(5-phospho-D-ribosylamino)pyrimidin-4(3H)-one + H2O <=> 5-Amino-6-(5'-phosphoribosylamino)uracil + Ammonia (R03459, EC 3.5.4.26). Catalysed by diaminohydroxyphosphoribosylaminopyrimidine deaminase / 5-amino-6-(5-phosphoribosylamino)uracil reductase: Syncc9902_1486.
3) 5-Amino-6-(5'-phosphoribosylamino)uracil => 5-Amino-6-(5'-phospho-D-ribitylamino)uracil. 5-Amino-6-(5'-phospho-D-ribitylamino)uracil + NADP+ <=> 5-Amino-6-(5'-phosphoribosylamino)uracil + NADPH + H+ (R03458, EC 1.1.1.193). Catalysed by diaminohydroxyphosphoribosylaminopyrimidine deaminase / 5-amino-6-(5-phosphoribosylamino)uracil reductase: Syncc9902_1486.
4) 5-Amino-6-(5'-phospho-D-ribitylamino)uracil => 5-Amino-6-(1-D-ribitylamino)uracil. Reaction R07280. No gene is listed for this step.
5) New starting compound: D-Ribulose 5-phosphate => L-3,4-Dihydroxybutan-2-one 4-phosphate. D-Ribulose 5-phosphate <=> L-3,4-Dihydroxybutan-2-one 4-phosphate + Formate (R07281, EC 4.1.99.12). Catalysed by 3,4-dihydroxy 2-butanone 4-phosphate synthase / GTP cyclohydrolase II: Syncc9902_1098.
6) 5-Amino-6-(1-D-ribitylamino)uracil + L-3,4-Dihydroxybutan-2-one 4-phosphate => 6,7-Dimethyl-8-(D-ribityl)lumazine. 5-Amino-6-(1-D-ribitylamino)uracil + L-3,4-Dihydroxybutan-2-one 4-phosphate <=> 6,7-Dimethyl-8-(D-ribityl)lumazine + 2 H2O + Orthophosphate (R04457, EC 2.5.1.78). Catalysed by 6,7-dimethyl-8-ribityllumazine synthase: Syncc9902_0103.
7) 6,7-Dimethyl-8-(D-ribityl)lumazine => Riboflavin. 2 6,7-Dimethyl-8-(D-ribityl)lumazine <=> Riboflavin + 5-Amino-6-(1-D-ribitylamino)uracil (R00066, EC 2.5.1.9). Catalysed by riboflavin synthase: Syncc9902_1758.
8) Riboflavin => FMN. ATP + Riboflavin <=> ADP + FMN (R00549, EC 2.7.1.26). Catalysed by riboflavin kinase / FMN adenylyltransferase: Syncc9902_1501.
9) FMN => FAD. ATP + FMN <=> Diphosphate + FAD (R00161, EC 2.7.7.2). Catalysed by riboflavin kinase / FMN adenylyltransferase: Syncc9902_1501.

Cobalamin biosynthesis, cobyrinate a,c-diamide => cobalamin (module M00122, partly present)
1) Cob(II)yrinate a,c diamide => Adenosyl cobyrinate a,c diamide. 2 ATP + 2 Cob(II)yrinate a,c diamide + [Reduced NADPH---hemoprotein reductase] <=> 2 Triphosphate + 2 Adenosyl cobyrinate a,c diamide + [Oxidized NADPH---hemoprotein reductase] (R12184, EC 2.5.1.17). Catalysed by cob(I)alamin adenosyltransferase: Syncc9902_2073; cob(I)alamin adenosyltransferase: Syncc9902_1646, Syncc9902_1938.
2) Adenosyl cobyrinate a,c diamide => Adenosyl cobyrinate hexaamide. Adenosyl cobyrinate a,c diamide + 4 L-Glutamine + 4 ATP + 4 H2O <=> Adenosyl cobyrinate hexaamide + 4 L-Glutamate + 4 Orthophosphate + 4 ADP (R05225, EC 6.3.5.10). Catalysed by adenosylcobyric acid synthase: Syncc9902_1596.
3) Adenosyl cobyrinate hexaamide => Adenosyl cobinamide. ATP + Adenosyl cobyrinate hexaamide + (R)-1-Aminopropan-2-ol <=> ADP + Orthophosphate + Adenosyl cobinamide (R07302, EC 6.3.1.10). Catalysed by adenosylcobinamide-phosphate synthase: Syncc9902_1551.
4) Adenosyl cobinamide => Adenosyl cobinamide phosphate. Adenosyl cobinamide + ATP <=> Adenosyl cobinamide phosphate + ADP (R05221, EC 2.7.1.156). Catalysed by adenosylcobinamide kinase / adenosylcobinamide-phosphate guanylyltransferase: Syncc9902_1146. Alternatively: Adenosyl cobinamide + GTP <=> Adenosyl cobinamide phosphate + GDP (R06558, EC 2.7.1.156). Catalysed by adenosylcobinamide kinase / adenosylcobinamide-phosphate guanylyltransferase: Syncc9902_1146.
Alternative to steps 3-4: Adenosyl cobyrinate hexaamide => Adenosyl cobinamide phosphate. Adenosyl cobyrinate hexaamide + D-1-Aminopropan-2-ol O-phosphate + ATP <=> Adenosyl cobinamide phosphate + ADP + Orthophosphate (R06529, EC 6.3.1.10). Catalysed by adenosylcobinamide-phosphate synthase: Syncc9902_1551.
5) Adenosyl cobinamide phosphate => Adenosine-GDP-cobinamide. Adenosyl cobinamide phosphate + GTP <=> Adenosine-GDP-cobinamide + Diphosphate (R05222, EC 2.7.7.62). Catalysed by adenosylcobinamide kinase / adenosylcobinamide-phosphate guanylyltransferase: Syncc9902_1146.
6) New starting compound: Dimethylbenzimidazole => N1-(5-Phospho-alpha-D-ribosyl)-5,6-dimethylbenzimidazole. Reaction R04148. No gene is listed for this step.
7) N1-(5-Phospho-alpha-D-ribosyl)-5,6-dimethylbenzimidazole => alpha-Ribazole. Reaction R04594. No gene is listed for this step.
8) Adenosine-GDP-cobinamide + alpha-Ribazole => Cobamide coenzyme. Cobamide coenzyme + GMP <=> Adenosine-GDP-cobinamide + alpha-Ribazole (R05223, EC 2.7.8.26). Catalysed by adenosylcobinamide-GDP ribazoletransferase: Syncc9902_0268.

De novo pyrimidine biosynthesis, glutamine (+ PRPP) => UMP (module M00051, partly present)
1) L-Glutamine => Carbamoyl phosphate. 2 ATP + L-Glutamine + HCO3- + H2O <=> 2 ADP + Orthophosphate + L-Glutamate + Carbamoyl phosphate (R00575, EC 6.3.5.5). Catalysed by carbamoyl-phosphate synthase large subunit: Syncc9902_0836; carbamoyl-phosphate synthase small subunit: Syncc9902_1307.
2) Carbamoyl phosphate => N-Carbamoyl-L-aspartate. Carbamoyl phosphate + L-Aspartate <=> Orthophosphate + N-Carbamoyl-L-aspartate (R01397, EC 2.1.3.2). Catalysed by aspartate carbamoyltransferase catalytic subunit: Syncc9902_2051, Syncc9902_2261.
3) N-Carbamoyl-L-aspartate => (S)-Dihydroorotate. (S)-Dihydroorotate + H2O <=> N-Carbamoyl-L-aspartate (R01993, EC 3.5.2.3). Catalysed by dihydroorotase: Syncc9902_0892, Syncc9902_1658.
4) (S)-Dihydroorotate => Orotate. (S)-Dihydroorotate + Quinone <=> Orotate + Hydroquinone (R01868, EC 1.3.5.2). Catalysed by dihydroorotate dehydrogenase: Syncc9902_2150.
5) Orotate + 5-Phospho-alpha-D-ribose 1-diphosphate => Orotidine 5'-phosphate. Orotidine 5'-phosphate + Diphosphate <=> Orotate + 5-Phospho-alpha-D-ribose 1-diphosphate (R01870, EC 2.4.2.10). Catalysed by orotate phosphoribosyltransferase: Syncc9902_0260.
6) Orotidine 5'-phosphate => UMP. Orotidine 5'-phosphate <=> UMP + CO2 (R00965, EC 4.1.1.23). Catalysed by orotidine-5'-phosphate decarboxylase: Syncc9902_0570.

Thiamine biosynthesis, prokaryotes, AIR (+ DXP/glycine) => TMP/TPP (module M00895, partly present)
1) Sulfur-carrier protein => Adenylyl-[sulfur-carrier protein]. Reaction R07459. No gene is listed for this step.
2) Adenylyl-[sulfur-carrier protein] => Thiocarboxy-[sulfur-carrier protein]. Reaction R07461. No gene is listed for this step.
3) New starting compound: Glycine => Iminoglycine. Glycine + Oxygen <=> Iminoglycine + Hydrogen peroxide (R07463, EC 1.4.3.19). Catalysed by glycine oxidase: Syncc9902_2170, Syncc9902_2302.
4) 1-Deoxy-D-xylulose 5-phosphate + Iminoglycine + Thiocarboxy-[sulfur-carrier protein] => 2-[(2R,5Z)-2-Carboxy-4-methylthiazol-5(2H)-ylidene]ethyl phosphate. 1-Deoxy-D-xylulose 5-phosphate + Iminoglycine + Thiocarboxy-[sulfur-carrier protein] <=> 2-[(2R,5Z)-2-Carboxy-4-methylthiazol-5(2H)-ylidene]ethyl phosphate + Sulfur-carrier protein + 2 H2O (R10247, EC 2.8.1.10). Catalysed by thiazole synthase: Syncc9902_0051.
5) 2-[(2R,5Z)-2-Carboxy-4-methylthiazol-5(2H)-ylidene]ethyl phosphate => 2-(2-Carboxy-4-methylthiazol-5-yl)ethyl phosphate. Reaction R09977. No gene is listed for this step.
6) New starting compound: Aminoimidazole ribotide => 4-Amino-2-methyl-5-(phosphooxymethyl)pyrimidine. Aminoimidazole ribotide + S-Adenosyl-L-methionine <=> 4-Amino-2-methyl-5-(phosphooxymethyl)pyrimidine + 5'-Deoxyadenosine + L-Methionine + Formate + CO (R03472, EC 4.1.99.17). Catalysed by phosphomethylpyrimidine synthase: Syncc9902_0167.
7) 4-Amino-2-methyl-5-(phosphooxymethyl)pyrimidine => 4-Amino-5-hydroxymethyl-2-methylpyrimidine diphosphate. Reaction R04509. No gene is listed for this step.
8) 4-Amino-5-hydroxymethyl-2-methylpyrimidine diphosphate + 2-(2-Carboxy-4-methylthiazol-5-yl)ethyl phosphate => Thiamin monophosphate. 4-Amino-5-hydroxymethyl-2-methylpyrimidine diphosphate + 2-(2-Carboxy-4-methylthiazol-5-yl)ethyl phosphate <=> Thiamin monophosphate + Diphosphate + CO2 (R10712, EC 2.5.1.3). Catalysed by thiamine-phosphate pyrophosphorylase: Syncc9902_1502.
9) Thiamin monophosphate => Thiamin diphosphate. ATP + Thiamin monophosphate <=> ADP + Thiamin diphosphate (R00617, EC 2.7.4.16). Catalysed by thiamine-monophosphate kinase: Syncc9902_0027.

Pyridoxal phosphate biosynthesis, erythrose-4P => pyridoxal-P (module M00124, partly present)
1) D-Erythrose 4-phosphate <=> 4-Phospho-D-erythronate. Reaction R01825. No gene is listed for this step.
2) 4-Phospho-D-erythronate <=> 2-Oxo-3-hydroxy-4-phosphobutanoate. Reaction R04210. No gene is listed for this step.
3) 2-Oxo-3-hydroxy-4-phosphobutanoate <=> O-Phospho-4-hydroxy-L-threonine. Reaction R05085. No gene is listed for this step.
4) O-Phospho-4-hydroxy-L-threonine => 2-Amino-3-oxo-4-phosphonooxybutyrate. O-Phospho-4-hydroxy-L-threonine + NAD+ <=> 2-Amino-3-oxo-4-phosphonooxybutyrate + NADH + H+ (R05681, EC 1.1.1.262). Catalysed by 4-hydroxythreonine-4-phosphate dehydrogenase: Syncc9902_0031.
5) 2-Amino-3-oxo-4-phosphonooxybutyrate => 3-Amino-2-oxopropyl phosphate. 2-Amino-3-oxo-4-phosphonooxybutyrate <=> 3-Amino-2-oxopropyl phosphate + CO2 (R07406, EC 1.1.1.262). Catalysed by 4-hydroxythreonine-4-phosphate dehydrogenase: Syncc9902_0031.
6) 3-Amino-2-oxopropyl phosphate => Pyridoxine phosphate. 3-Amino-2-oxopropyl phosphate + 1-Deoxy-D-xylulose 5-phosphate <=> Pyridoxine phosphate + Orthophosphate + 2 H2O (R05838, EC 2.6.99.2). Catalysed by pyridoxine 5-phosphate synthase: Syncc9902_1414.
7) Pyridoxine phosphate => Pyridoxal phosphate. Pyridoxine phosphate + Oxygen <=> Hydrogen peroxide + Pyridoxal phosphate (R00278, EC 1.4.3.5). Catalysed by pyridoxamine 5'-phosphate oxidase: Syncc9902_1458.

C1-unit interconversion, prokaryotes (module M00140, partly present)
1) Tetrahydrofolate => 5,10-Methylenetetrahydrofolate. 5,10-Methylenetetrahydrofolate + Glycine + H2O <=> Tetrahydrofolate + L-Serine (R00945, EC 2.1.2.1). Catalysed by glycine hydroxymethyltransferase: Syncc9902_2091.
2) 5,10-Methylenetetrahydrofolate <=> 5,10-Methenyltetrahydrofolate. 5,10-Methylenetetrahydrofolate + NADP+ <=> 5,10-Methenyltetrahydrofolate + NADPH (R01220, EC 1.5.1.5). Catalysed by methylenetetrahydrofolate dehydrogenase (NADP+) / methenyltetrahydrofolate cyclohydrolase: Syncc9902_0737.
3) 5,10-Methenyltetrahydrofolate <=> 10-Formyltetrahydrofolate. 5,10-Methenyltetrahydrofolate + H2O <=> 10-Formyltetrahydrofolate + H+ (R01655, EC 3.5.4.9). Catalysed by methylenetetrahydrofolate dehydrogenase (NADP+) / methenyltetrahydrofolate cyclohydrolase: Syncc9902_0737.
4) 10-Formyltetrahydrofolate => Tetrahydrofolate. Reaction R00943. No gene is listed for this step.

Pantothenate biosynthesis, valine/L-aspartate => pantothenate (module M00119, partly present)
1) L-Valine <=> 3-Methyl-2-oxobutanoic acid. L-Valine + 2-Oxoglutarate <=> 3-Methyl-2-oxobutanoic acid + L-Glutamate (R01214, EC 2.6.1.42). Catalysed by branched-chain amino acid aminotransferase: Syncc9902_1122.
2) 3-Methyl-2-oxobutanoic acid => 2-Dehydropantoate. 5,10-Methylenetetrahydrofolate + 3-Methyl-2-oxobutanoic acid + H2O <=> Tetrahydrofolate + 2-Dehydropantoate (R01226, EC 2.1.2.11). Catalysed by 3-methyl-2-oxobutanoate hydroxymethyltransferase: Syncc9902_1545.
3) 2-Dehydropantoate => (R)-Pantoate. Reaction R02472. No gene is listed for this step.
4) New starting compound: L-Aspartate => beta-Alanine. Reaction R00489. No gene is listed for this step.
5) (R)-Pantoate + beta-Alanine => Pantothenate. ATP + (R)-Pantoate + beta-Alanine <=> AMP + Diphosphate + Pantothenate (R02473, EC 6.3.2.1). Catalysed by pantoate ligase / CMP/dCMP kinase: Syncc9902_1914.

Further reactions
Chorismate <=> 4-Hydroxybenzoate. 4-Hydroxybenzoate + Pyruvate <=> Chorismate (R01302, EC 4.1.3.40). Catalysed by chorismate lyase: Syncc9902_2199.
4-Hydroxybenzoate + all-trans-Polyprenyl diphosphate => 4-Hydroxy-3-polyprenylbenzoate. all-trans-Polyprenyl diphosphate + 4-Hydroxybenzoate <=> 4-Hydroxy-3-polyprenylbenzoate + Diphosphate (R05000, EC 2.5.1.39). Catalysed by 4-hydroxybenzoate polyprenyltransferase: Syncc9902_1740.
4-Hydroxy-3-polyprenylbenzoate => 2-Polyprenylphenol. 2-Polyprenylphenol + CO2 <=> 4-Hydroxy-3-polyprenylbenzoate (R04985, EC 4.1.1.98). Catalysed by 4-hydroxy-3-polyprenylbenzoate decarboxylase: Syncc9902_1325; flavin prenyltransferase: Syncc9902_1162.
2-Polyprenyl-6-methoxyphenol => 2-Methoxy-6-all-trans-polyprenyl-1,4-benzoquinol. 2-Polyprenyl-6-methoxyphenol + Oxygen <=> 2-Methoxy-6-all-trans-polyprenyl-1,4-benzoquinol + H2O (R12658, EC 1.14.13.-). Catalysed by 2-octaprenyl-6-methoxyphenol hydroxylase: Syncc9902_0823.
Coproporphyrin III => Fe-coproporphyrin III. Fe-coproporphyrin III + 2 H+ <=> Coproporphyrin III + Fe2+ (R11329, EC 4.99.1.9). Catalysed by protoporphyrin/coproporphyrin ferrochelatase: Syncc9902_1643.
D-Fructose 6-phosphate => D-Mannose 6-phosphate. D-Mannose 6-phosphate <=> D-Fructose 6-phosphate (R00772, EC 5.3.1.8). Catalysed by mannose-6-phosphate isomerase: Syncc9902_1408.
D-Mannose 1-phosphate => GDP-mannose. GTP + D-Mannose 1-phosphate <=> Diphosphate + GDP-mannose (R00885, EC 2.7.7.13). Catalysed by mannose-1-phosphate guanylyltransferase: Syncc9902_0289.
7,8-Dihydroneopterin => 6-(Hydroxymethyl)-7,8-dihydropterin. 7,8-Dihydroneopterin <=> Glycolaldehyde + 6-(Hydroxymethyl)-7,8-dihydropterin (R03504, EC 4.1.2.25). Catalysed by 7,8-dihydroneopterin aldolase/epimerase/oxygenase: Syncc9902_0928.
6-(Hydroxymethyl)-7,8-dihydropterin => Dihydropteroate. 6-(Hydroxymethyl)-7,8-dihydropterin + 4-Aminobenzoate <=> Dihydropteroate + H2O (R03066, EC 2.5.1.15). Catalysed by dihydropteroate synthase: Syncc9902_0829.
6-Hydroxymethyl-7,8-dihydropterin diphosphate => Dihydropteroate. 6-Hydroxymethyl-7,8-dihydropterin diphosphate + 4-Aminobenzoate <=> Diphosphate + Dihydropteroate (R03067, EC 2.5.1.15). Catalysed by dihydropteroate synthase: Syncc9902_0829.
Dihydropteroate => Dihydrofolate. ATP + Dihydropteroate + L-Glutamate <=> ADP + Orthophosphate + Dihydrofolate (R02237, EC 6.3.2.12, 6.3.2.17). Catalysed by dihydrofolate synthase / folylpolyglutamate synthase: Syncc9902_1535.
UDP-glucose => UDP-glucuronate. UDP-glucose + H2O + 2 NAD+ <=> UDP-glucuronate + 2 NADH + 2 H+ (R00286, EC 1.1.1.22). Catalysed by UDPglucose 6-dehydrogenase: Syncc9902_0222.
(2R)-O-Phospho-3-sulfolactate => (2R)-3-Sulfolactate. (2R)-O-Phospho-3-sulfolactate + H2O <=> (2R)-3-Sulfolactate + Orthophosphate (R05789, EC 3.1.3.71). Catalysed by 2-phosphosulfolactate phosphatase: Syncc9902_1324.
3-Aminopropanal => beta-Alanine. 3-Aminopropanal + NAD+ + H2O <=> beta-Alanine + NADH + H+ (R00904, EC 1.2.1.3). Catalysed by aldehyde dehydrogenase (NAD+): Syncc9902_1838.
8-Amino-7-(carboxyamino)nonanoate => Dethiobiotin. 8-Amino-7-(carboxyamino)nonanoate + ATP <=> Dethiobiotin + ADP + Orthophosphate (R12934, EC 6.3.3.3). Catalysed by dethiobiotin synthetase: Syncc9902_0621.
gamma-L-Glutamyl-L-cysteine => Glutathione. ATP + gamma-L-Glutamyl-L-cysteine + Glycine <=> ADP + Orthophosphate + Glutathione (R00497, EC 6.3.2.3). Catalysed by glutathione synthase: Syncc9902_2121.
2-Methyl-6-solanyl-1,4-benzoquinol => Plastoquinol-9. S-Adenosyl-L-methionine + 2-Methyl-6-solanyl-1,4-benzoquinol <=> S-Adenosyl-L-homocysteine + Plastoquinol-9 (R10709, EC 2.1.1.295). Catalysed by MPBQ/MSBQ methyltransferase: Syncc9902_2025.
Chorismate => 4-Amino-4-deoxychorismate. Chorismate + L-Glutamine <=> 4-Amino-4-deoxychorismate + L-Glutamate (R01716, EC 2.6.1.85). Catalysed by para-aminobenzoate synthetase component II: Syncc9902_2128; para-aminobenzoate synthetase component I: Syncc9902_2239.
2-Methyl-6-phytylquinol => 2,3-Dimethyl-5-phytylquinol. 2-Methyl-6-phytylquinol + S-Adenosyl-L-methionine <=> 2,3-Dimethyl-5-phytylquinol + S-Adenosyl-L-homocysteine (R07501, EC 2.1.1.295). Catalysed by MPBQ/MSBQ methyltransferase: Syncc9902_2025.
Heme => Heme O. Heme + H2O + trans,trans-Farnesyl diphosphate <=> Heme O + Diphosphate (R07411, EC 2.5.1.141). Catalysed by heme o synthase: Syncc9902_1752.
Heme O => Heme A. Heme O + H2O + 2 Acceptor <=> Heme A + 2 Reduced acceptor (R07412, EC 1.17.99.9). Catalysed by heme a synthase: Syncc9902_1753.
GTP => 7,8-Dihydroneopterin 3'-triphosphate. GTP + H2O <=> 7,8-Dihydroneopterin 3'-triphosphate + Formate (R00424, EC 3.5.4.16). Catalysed by GTP cyclohydrolase IA: Syncc9902_1631.
7,8-Dihydroneopterin 3'-triphosphate => 6-Pyruvoyltetrahydropterin. 7,8-Dihydroneopterin 3'-triphosphate <=> 6-Pyruvoyltetrahydropterin + Triphosphate (R04286, EC 4.2.3.12). Catalysed by 6-pyruvoyltetrahydropterin/6-carboxytetrahydropterin synthase: Syncc9902_0347, Syncc9902_0910.
4-Methyl-5-(2-phosphooxyethyl)thiazole + 4-Amino-5-hydroxymethyl-2-methylpyrimidine diphosphate => Thiamin monophosphate. 4-Amino-5-hydroxymethyl-2-methylpyrimidine diphosphate + 4-Methyl-5-(2-phosphooxyethyl)thiazole <=> Diphosphate + Thiamin monophosphate (R03223, EC 2.5.1.3). Catalysed by thiamine-phosphate pyrophosphorylase: Syncc9902_1502.
NAD+ => NADP+. ATP + NAD+ <=> ADP + NADP+ (R00104, EC 2.7.1.23). Catalysed by NAD+ kinase: Syncc9902_0284, Syncc9902_1495.
Tetrahydrofolate <=> THF-L-glutamate. ATP + Tetrahydrofolate + L-Glutamate <=> ADP + Orthophosphate + THF-L-glutamate (R00942, EC 6.3.2.17). Catalysed by dihydrofolate synthase / folylpolyglutamate synthase: Syncc9902_1535.
UDP-glucuronate <=> UDP-D-galacturonate (R01385, EC 5.1.3.6). Catalysed by UDP-glucuronate 4-epimerase: Syncc9902_0223.
Enzyme N6-(dihydrolipoyl)lysine <=> Enzyme N6-(lipoyl)lysine. Enzyme N6-(dihydrolipoyl)lysine + NAD+ <=> Enzyme N6-(lipoyl)lysine + NADH + H+ (R07618, EC 1.8.1.4). Catalysed by dihydrolipoyl dehydrogenase: Syncc9902_1530.
L-Methionine => S-Adenosyl-L-methionine. Orthophosphate + Diphosphate + S-Adenosyl-L-methionine <=> ATP + L-Methionine + H2O (R00177, EC 2.5.1.6). Catalysed by S-adenosylmethionine synthetase: Syncc9902_1869.
Cob(I)alamin => Cobamide coenzyme. ATP + Cob(I)alamin <=> Triphosphate + Cobamide coenzyme (R01492, EC 2.5.1.17). Catalysed by cob(I)alamin adenosyltransferase: Syncc9902_2073; cob(I)alamin adenosyltransferase: Syncc9902_1646, Syncc9902_1938.
L-Cysteine => [Enzyme]-S-sulfanylcysteine. [Enzyme]-cysteine + L-Cysteine <=> [Enzyme]-S-sulfanylcysteine + L-Alanine (R07460, EC 2.8.1.7). Catalysed by cysteine desulfurase: Syncc9902_1108, Syncc9902_2109.
Octanoic acid => [Lipoyl-carrier protein E2]-N6-octanoyl-L-lysine. ATP + Octanoic acid + Lipoyl-carrier protein E2 <=> [Lipoyl-carrier protein E2]-N6-octanoyl-L-lysine + AMP + Diphosphate (R12429, EC 6.3.1.20). Catalysed by lipoate---protein ligase: Syncc9902_1628.
THF-polyglutamate <=> THF-polyglutamate. ATP + THF-polyglutamate(n) + L-Glutamate <=> ADP + Orthophosphate + THF-polyglutamate(n+1) (R04241, EC 6.3.2.17). Catalysed by dihydrofolate synthase / folylpolyglutamate synthase: Syncc9902_1535.

Other genes on the map
Syncc9902_0237: 7,8-Dihydro-6-hydroxymethylpterin-pyrophosphokinase, HPPK [K00950; EC 2.7.6.3]

Modules complete in this genome
Adenine ribonucleotide biosynthesis, IMP => ADP,ATP (M00049)
Pyrimidine ribonucleotide biosynthesis, UMP => UDP/UTP,CDP/CTP (M00052)
NAD biosynthesis, aspartate => quinolinate => NAD (M00115)
Coenzyme A biosynthesis, pantothenate => CoA (M00120)
Heme biosynthesis, plants and bacteria, glutamate => heme (M00121)
Biotin biosynthesis, pimeloyl-ACP/CoA => biotin (M00123)
Pimeloyl-ACP biosynthesis, BioC-BioH pathway, malonyl-ACP => pimeloyl-ACP (M00572)
Lipoic acid biosynthesis, plants and bacteria, octanoyl-ACP => dihydrolipoyl-E2/H (M00881)
Molybdenum cofactor biosynthesis, GTP => molybdenum cofactor (M00880)
